Ubiquinone synthesis in Homo sapiens
Subsystem of blankName (saracardoso/Metabolic_Models), a genome-scale metabolic model of Homo sapiens. It holds 10 reactions and 3 genes.

1. 3- (4-Hydroxyphenyl-)Lactate Formation (MAR00040)
   4-hydroxyphenylpyruvate + H+ + NADH -> NAD+ + 4-hydroxyphenyllactate  (mitochondria)
   Evidence: PMID 11583838, 12232327

2. 4-Hydroxycinnamate Formation (MAR01724)
   4-hydroxyphenyllactate -> H2O + 4-coumarate  (mitochondria)
   Evidence: PMID 11583838, 12232327 Closed in the default model.

3. P-Coumaroyl Coenzyme A Formation (MAR00135), EC 6.2.1.12
   ATP + CoA + 4-coumarate -> AMP + PPi + 4-coumaroyl-CoA  (mitochondria)
   Evidence: PMID 11583838, 12232327 Closed in the default model.

4. 4-Hydroxybenzoyl Coenzyme A Formation (MAR00047)
   CoA + H2O + NAD+ + 4-coumaroyl-CoA -> acetyl-CoA + H+ + NADH + 4-hydroxybenzoyl-CoA  (mitochondria)
   Evidence: PMID 11583838, 12232327 Closed in the default model.

5. 4-Hydroxybenzoate Formation (MAR00048)
   H2O + 4-hydroxybenzoyl-CoA -> 4-hydroxybenzoate + CoA + H+  (mitochondria)
   Evidence: PMID 11583838, 12232327 Closed in the default model.

6. Hydroxylation of 3-Decaprenyl-4-Hydroxybenzoate (NADH) (MAR00041)
   3-decaprenyl-4-hydroxybenzoate + H+ + NADH + O2 -> 3,4-dihydroxy-5-all-trans-decaprenylbenzoate + H2O + NAD+  (mitochondria)
   Evidence: PMID 11051212 Closed in the default model.

7. Ubiquinone Biosynthesis Monooxgenase Coq6 (MAR00133)
   2-methoxy-6-(all-trans-decaprenyl)phenol + O2 -> H2O + 2-Decaprenyl-6-Methoxy-1,4-Benzoquinone  (mitochondria)
   Genes: COQ6
   Evidence: PMID 11051212, 1965190, 7380842

8. Ubiquinone Biosynthesis Methyltransferase Coq5 (MAR00132)
   SAM + 2-Decaprenyl-6-Methoxy-1,4-Benzoquinone -> H+ + SAH + 2-Decaprenyl-6-Methoxy-3-Methyl-1,4-Benzoquinone  (mitochondria)
   Evidence: PMID 10777520, 1965190, 7380842

9. Ubiquinone Biosynthesis Coq7 (MAR00134), EC 3.1.1.1
   H+ + NADPH + O2 + 2-Decaprenyl-6-Methoxy-3-Methyl-1,4-Benzoquinone -> H2O + NADP+ + 2-Decaprenyl-5-Hydroxy-6-Methoxy-3-Methyl-1,4-Benzoquinone  (mitochondria)
   Genes: COQ7
   Evidence: PMID 11051212, 1965190, 7380842

10. Methyltransferase Coq3 (MAR00131)
   SAM + 2-Decaprenyl-5-Hydroxy-6-Methoxy-3-Methyl-1,4-Benzoquinone -> H+ + SAH + ubiquinone  (mitochondria)
   Genes: COQ3
   Evidence: PMID 10777520, 11051212, 1965190, 7380842

Genes: COQ3, COQ6, COQ7